MetaCyc:glutamate-glutamine shuttle in an organism or community that the file does not name
Subsystem of Model Exported from COBRA Toolbox (emilpaulitz/PCM), a genome-scale metabolic model of an organism or community that the file does not name. It holds 4 reactions and 4 genes.

1. Gln synthetase (GlnS_h), EC 6.3.1.2
   Adenosine 5-triphosphate + Glutamate + Ammonia + 1.55063 prot_G01245 → Adenosine 5-diphosphate + Orthophosphate + Glutamine + H+, proton  (chloroplast)
   Genes: ATZin9_5G35620
   Rhea 16169, 16170; KEGG R00253; MetaNetX MNXR100024

2. L-glutamate:ferredoxin oxidoreductase (transaminating) (R00021_EXP_1), EC 1.4.7.1
   alpha-Ketoglutarate, 2-Oxoglutarate + Glutamine + 2 H+, proton + 2 Reduced ferredoxin + 0.300446 prot_G00468 → 2 Glutamate + 2 Oxidized ferredoxin  (chloroplast)
   Genes: ATZin9_2G41300
   KEGG R00021; MetaNetX MNXR100245

3. L-glutamate:ferredoxin oxidoreductase (transaminating) (R00021_EXP_2), EC 1.4.7.1
   alpha-Ketoglutarate, 2-Oxoglutarate + Glutamine + 2 H+, proton + 2 Reduced ferredoxin + 0.298929 prot_G01529 → 2 Glutamate + 2 Oxidized ferredoxin  (chloroplast)
   Genes: ATZin9_5G13010
   KEGG R00021; MetaNetX MNXR100245

4. L-glutamate:ferredoxin oxidoreductase (transaminating) (R00021_EXP_3), EC 1.4.7.1
   alpha-Ketoglutarate, 2-Oxoglutarate + Glutamine + 2 H+, proton + 2 Reduced ferredoxin + 0.409501 prot_G01395 → 2 Glutamate + 2 Oxidized ferredoxin  (chloroplast)
   Genes: ATZin9_5G51920
   KEGG R00021; MetaNetX MNXR100245